KBase model GCF_000508225.1: Inorganic Ion Transport and Metabolism
Organism: Ehrlichia muris AS145
4 reactions and 6 genes.
The model file names no subsystems; reactions are grouped by the subsystem or pathway that their identifiers have in BiGG, VMH, KEGG or MetaCyc, so a group may be only a fragment of its pathway.

- H2O [cytosol] + ATP [cytosol] + Phosphate [extracellular space] ⇌ ADP [cytosol] + 2 Phosphate [cytosol] + H+ [cytosol]. phosphate-transporting ATPase (EC 3.6.3.27, 3.A.1.7.-, 7.3.2.1), encoded by MR76_RS00675 and MR76_RS02675 and MR76_RS02890 and MR76_RS00700.
- H2O [cytosol] + ATP [cytosol] + Zn2+ [extracellular space] → ADP [cytosol] + Phosphate [cytosol] + Zn2+ [cytosol] + H+ [cytosol]. zinc transport via ABC system (EC 3.A.1.15.-, 7.2.2.s), encoded by MR76_RS01220 and MR76_RS01215.
- H2O [cytosol] + ATP [cytosol] + fe3 [extracellular space] → ADP [cytosol] + Phosphate [cytosol] + H+ [cytosol] + fe3 [cytosol]. ATP phosphohydrolase (ferric-ion-transporting) (EC 3.6.3.30, 7.2.2.e), no gene assigned.
- Sulfate + H+ → 2 O2 + H2S in the cytosol. Hydrogen sulfide oxidation, no gene assigned.